Acetobacterium woodii DSM 1030 (klamt-lab/tkivui-metabolic-modeling): Reactions with no subsystem
Organism: Acetobacterium woodii DSM 1030
46 reactions and 5 genes.

1. Glutaredoxin reductase, EC 1.8.4.2
   Glutaredoxin (oxidized) + 2 Reduced glutathione -> Glutaredoxin (reduced) + Oxidized glutathione  (cytosol)

2. Hydrogen-dependent CO2 reductase
   CO2 + Hydrogen <-> Formate + H+  (cytosol)

3. Methylenetetrahydrofolate dehydrogenase (NADP)
   5,10-Methenyltetrahydrofolate + NADPH <-> 5,10-Methylenetetrahydrofolate + NADP+  (cytosol)

4. SOLUTE
   0.0008 ATP C10H12N5O13P3 + 0.095 Phosphate + 0.0003 Acetyl-CoA + 0.0004 CoA + 0.0001 L-Citrulline + 0.0007 FAD + 0.014 NAD+ + 0.0003 NADH + 0.0009 NADP+ + 0.0027 NADPH + 0.0045 10-Formyltetrahydrofolate + 0.0045 5-Methyltetrahydrofolate + 0.0045 S-Adenosyl-L-methionine + 0.103 Calcium + 0.0045 Chorismate + 0.103 Chloride + 0.0005 Co2+ + 0.818 CTP C9H12N3O14P3 + 0.014 Copper + 0.279 Fe2+ + 3.986 L-Glutamate 5-semialdehyde + 1.318 GTP C10H12N5O14P3 + 3.862 Potassium + 0.172 Magnesium + 0.0045 5,10-Methylenetetrahydrofolate + 0.014 Manganese + 0.257 Ammonium + 0.0064 Nickel + 0.0045 Pyridoxal 5'-phosphate + 0.0045 Riboflavin C17H20N4O6 + 0.0045 5,6,7,8-Tetrahydrofolate + 0.0045 Thiamine diphosphate + 0.883 UTP C9H11N2O15P3 + 0.0067 Zinc + 0.086 Sulfate + 0.0001 Molybdate -> biomass solute pool component  (cytosol)

5. Biomass synthesis
   0.5284 biomass protein component + 0.0655 biomass rna component + 0.026 biomass dna component + 0.1106 biomass teichoic acid component + 0.076 biomass lipid dna component + 0.1008 biomass peptidoglycan component + 0.0432 biomass carbohydrate component + 0.0495 biomass solute pool component -> Biomass  (cytosol)

6. Acetoacetyl-CoA hydrolase
   Acetoacetyl-CoA + Acetate <-> Acetoacetate + Acetyl-CoA  (cytosol)

7. Acetoacetate carboxy-lyase
   Acetoacetate + H+ -> Acetone + CO2  (cytosol)

8. Isopropanol dehydrogenase (NADP)
   NADP+ + 2-Propanol <-> H+ + NADPH + Acetone  (cytosol)

9. Methyltetrahydrofolate:corrinoid/iron-sulfur protein methyltransferase (MeTr) AND Acetyl-CoA synthase (Wood-Ljundahl)
   5-Methyltetrahydrofolate + Carbon monoxide + CoA <-> 5,6,7,8-Tetrahydrofolate + Acetyl-CoA  (cytosol)

10. Glycolate oxidase
   Glycolate + NAD+ -> H+ + NADH + Glyoxylate  (cytosol)

11. Aldehyde dehydrogenase (NAD+)
   (R)-3-Hydroxybutyryl-CoA + NADH + H+ -> NAD+ + (R)-3-Hydroxybutanal + CoA  (cytosol) Closed in the default model.

12. Aldehyde reductase
   (R)-3-Hydroxybutanal + NADPH + H+ -> NADP+ + (R)-butane-1,3-diol  (cytosol) Closed in the default model.

13. Acetolactate decarboxylase
   (S)-2-Acetolactate + H+ -> CO2 + (R)-2-Acetoin  (cytosol) Closed in the default model.

14. Acetolactate decarboxylase
   (R,S)-2,3-Butanediol -> 2-Butanone + H2O  (cytosol) Closed in the default model.

15. Alcohol decarboxylase
   2-Butanone + NADH + H+ -> NAD+ + 2-Butanol  (cytosol) Closed in the default model.

16. Fatty Acid biosynthesis
   Acetyl-ACP + 18 H+ + 6 Malonyl-[acyl-carrier protein] + 12 NADPH -> 6 Acyl carrier protein + 6 CO2 + 6 H2O + Tetradecanoyl-[acp] (C14:0) + 12 NADP+  (cytosol)

17. Fatty Acid biosynthesis
   1-Acyl-sn-glycerol 3-phosphate + 0.12 Phospholipid components (C17) + 0.05 Phospholipid components (C19) + 0.19 Phospholipid components (C16:1) + 0.03 Tetradecanoyl-[acp] (C14:0) + 0.04 Phospholipid components (C18:1) + 0.54 Palmitoyl-ACP (n-C16:0ACP) + 0.03 Octadecanoyl-[acyl-carrier protein] (C18:0) -> Acyl carrier protein + phosphatidate  (cytosol)

18. Phosphatidate cytidylyltransferase
   CTP C9H12N3O14P3 + phosphatidate -> CDP-diacylglycerol + Diphosphate  (cytosol)
   Genes: CAETHG_RS16645

19. CDP-diacylglycerol/serine O-phosphatidyltransferase
   CDP-diacylglycerol + L-Serine -> CMP + H+ + Phosphatidylserine  (cytosol)
   Genes: CAETHG_RS11850

20. Phosphatidylserine decarboxylase proenzyme
   H+ + Phosphatidylserine -> CO2 + Phosphatidylethanolamine  (cytosol)
   Genes: CAETHG_RS10720

21. Biomass synthesis
   0.271 Phosphatidylethanolamine + 0.784 phosphatidyl-N-methylethanolamine + 0.342 phosphatidylglycerol -> biomass lipid dna component  (cytosol)

22. Phosphatidylethanolamine N-methyltransferase
   S-Adenosyl-L-methionine + Phosphatidylethanolamine -> S-Adenosyl-L-homocysteine + H+ + phosphatidyl-N-methylethanolamine  (cytosol)

23. CDP-diacylglycerol/glycerol-3-phosphate 3-phosphatidyltransferase
   CDP-diacylglycerol + Glycerol 3-phosphate -> CMP + H+ + phosphatidylglycerolphosphate  (cytosol)
   Genes: CAETHG_RS16745

24. Glycerophospholipid metabolism
   H2O + phosphatidylglycerolphosphate -> phosphatidylglycerol + Phosphate  (cytosol)

25. Biomass synthesis
   12 H+ + H2O + 12 phosphatidylglycerol -> 12 1,2-Diacyl-sn-glycerol + (Glycerolphosphate)n  (cytosol)

26. Glycerophospholipid metabolism
   1,2-Diacyl-sn-glycerol + ATP C10H12N5O13P3 -> ADP C10H12N5O10P2 + H+ + phosphatidate  (cytosol)
   Genes: CAETHG_RS14270

27. 12DGR
   H2O + phosphatidate -> 1,2-Diacyl-sn-glycerol + Phosphate  (cytosol)

28. Biomass synthesis
   0.518 (Glycerolphosphate)n + 0.129 L-Lysine + 0.129 UDP-N-acetyl-D-glucosamine + 0.129 ATP C10H12N5O13P3 + 0.129 H2O -> biomass teichoic acid component + 0.129 ADP C10H12N5O10P2 + 0.129 Phosphate  (cytosol)

29. Fatty Acid biosynthesis
   0.12 Phospholipid components (C17) + 0.05 Phospholipid components (C19) + Glycerol 3-phosphate + 0.19 Phospholipid components (C16:1) + 0.03 Tetradecanoyl-[acp] (C14:0) + 0.04 Phospholipid components (C18:1) + 0.54 Palmitoyl-ACP (n-C16:0ACP) + 0.03 Octadecanoyl-[acyl-carrier protein] (C18:0) -> 1-Acyl-sn-glycerol 3-phosphate + Acyl carrier protein  (cytosol)

30. Fatty Acid biosynthesis
   Acetyl-ACP + 23 H+ + 8 Malonyl-[acyl-carrier protein] + 15 NADPH -> 8 Acyl carrier protein + 8 CO2 + 8 H2O + Phospholipid components (C18:1) + 15 NADP+  (cytosol)

31. Fatty Acid biosynthesis
   S-Adenosyl-L-methionine + Phospholipid components (C18:1) -> S-Adenosyl-L-homocysteine + Phospholipid components (C19) + H+  (cytosol)

32. Fatty Acid biosynthesis
   Acetyl-ACP + 24 H+ + 8 Malonyl-[acyl-carrier protein] + 16 NADPH -> 8 Acyl carrier protein + 8 CO2 + 8 H2O + Octadecanoyl-[acyl-carrier protein] (C18:0) + 16 NADP+  (cytosol)

33. Biomass synthesis
   1.1 DATP C10H12N5O12P3 + 0.538 DCTP C9H12N3O13P3 + 1.133 DTTP C10H13N2O14P3 + 0.473 DGTP C10H12N5O13P3 + 4.394 ATP C10H12N5O13P3 + 4.394 H2O -> 4.394 ADP C10H12N5O10P2 + 4.394 Phosphate + 3.244 Diphosphate + biomass dna component  (cytosol)

34. Fatty Acid biosynthesis
   Acetyl-ACP + 20 H+ + 7 Malonyl-[acyl-carrier protein] + 13 NADPH -> 7 Acyl carrier protein + 7 CO2 + 7 H2O + Phospholipid components (C16:1) + 13 NADP+  (cytosol)

35. Fatty Acid biosynthesis
   S-Adenosyl-L-methionine + Phospholipid components (C16:1) -> S-Adenosyl-L-homocysteine + Phospholipid components (C17) + H+  (cytosol)

36. Biomass synthesis
   0.775 L-Alanine + 0.133 L-Arginine + 0.156 L-Asparagine + 0.156 L-Aspartate + 1.216 L-Cysteine + 0.127 L-Glutamate + 0.127 L-Glutamine + 1.078 Glycine + 0.146 L-Histidine + 0.436 L-Isoleucine + 0.429 L-Leucine + 0.336 L-Lysine + 0.783 L-Methionine + 0.185 L-Phenylalanine + 0.457 L-Proline + 0.427 L-Serine + 0.41 L-Threonine + 0.043 L-Tryptophan + 0.801 L-Tyrosine + 1.172 L-Valine + 40.446 ATP C10H12N5O13P3 + 31.053 H2O -> biomass protein component + 40.446 ADP C10H12N5O10P2 + 40.446 Phosphate  (cytosol)

37. Biomass synthesis
   2.079 ATP C10H12N5O13P3 + 0.757 CTP C9H12N3O14P3 + 0.739 UTP C9H11N2O15P3 + 0.783 GTP C10H12N5O14P3 + 1.25 H2O -> 1.25 ADP C10H12N5O10P2 + 1.25 Phosphate + 3.108 Diphosphate + biomass rna component  (cytosol)

38. Fatty Acid biosynthesis
   Acetyl-ACP + 21 H+ + 7 Malonyl-[acyl-carrier protein] + 14 NADPH -> 7 Acyl carrier protein + 7 CO2 + 7 H2O + Palmitoyl-ACP (n-C16:0ACP) + 14 NADP+  (cytosol)

39. Biomass synthesis
   2.057 UDP-glucose + 4.114 UDP-galactose -> 6.171 UDP C9H11N2O12P2 + biomass carbohydrate component  (cytosol)

40. NADP-reducing hydrogenase
   H+ + Reduced ferredoxin + 2 NADP+ + NADH <-> 2 NADPH + Oxidized ferredoxin + NAD+  (cytosol)

41. Electron-bifurcation hydrogenase (ferredoxin)
   Oxidized ferredoxin + 2 Hydrogen + NADP+ <-> Reduced ferredoxin + 3 H+ + NADPH  (cytosol)

42. Butyrate aldehyde:ferredoxin oxidoreductase
   Butyrate (n-C4:0) + Reduced ferredoxin + 3 H+ -> H2O + Oxidized ferredoxin + Butanal  (cytosol) Closed in the default model.

43. Alcohol dehydrogenase (butanol) (NADH)
   Butanal + H+ + NADH -> NAD+ + Butanol  (cytosol) Closed in the default model.

44. 1-Hexanal aldehyde:ferredoxin oxidoreductase
   Hexanoate (n-C6:0) + Reduced ferredoxin + 3 H+ -> H2O + Oxidized ferredoxin + Hexanal  (cytosol) Closed in the default model.

45. Acetaldehyde aldehyde:ferredoxin oxidoreductase
   Acetate + Reduced ferredoxin + 3 H+ -> H2O + Oxidized ferredoxin + Acetaldehyde  (cytosol) Closed in the default model.

46. Deoxyribose-phosphate aldolase
   2 Acetaldehyde -> (R)-3-Hydroxybutanal  (cytosol) Closed in the default model.